One subsystem of Ectocarpus_Saccharina_orthofinder (natJimenez/eukaryo_methods), a genome-scale metabolic model of an organism or community that the file does not name: 11 reactions and 11 genes.

1. tRNA (cytosine34-C5)-methyltransferase
   a cytosine34 in tRNA precursor + S-adenosyl-L-methionine → a 5 methylcytosine34 in tRNA precursor + H+ + S-adenosyl-L-homocysteine  (cytosol)
   Genes: CBN79695.1

2. tRNA (cytidine32/guanosine34-2'-O)-methyltransferase
   S-adenosyl-L-methionine + a guanosine34 in tRNA → H+ + S-adenosyl-L-homocysteine + a 2'-O-methylguanosine34 in tRNA  (cytosol)
   Genes: CBJ32381.1

3. tRNA (guanine10-N2)-monomethyltransferase
   S-adenosyl-L-methionine + a guanine10 in tRNA → an N2-methylguanine10 in tRNA + S-adenosyl-L-homocysteine + H+  (cytosol)
   Genes: (CBJ28185.1) or (CBN75322.1)

4. tRNA (guanine26-N2)-methyltransferase
   S-adenosyl-L-methionine + a guanine26 in tRNA → an N2-methylguanine26 in tRNA + S-adenosyl-L-homocysteine + H+  (cytosol)
   Genes: (CBN78672.1) or (CBN74289.1)

5. tRNA (N2-methylguanine26-N2)-methyltransferase
   S-adenosyl-L-methionine + an N2-methylguanine26 in tRNA → S-adenosyl-L-homocysteine + an N2dimethylguanine26 in tRNA + H+  (cytosol)
   Genes: (CBN78672.1) or (CBN74289.1)

6. tRNA (carboxymethyluridine34-5-O)-methyltransferase
   a carboxymethyluridine34 in tRNA + S-adenosyl-L-methionine → a 5-(2-methoxy-2-oxoethyl)uridine34 in tRNA + S-adenosyl-L-homocysteine  (cytosol)
   Genes: (CBN75873.1) or (CBJ28806.1)

7. tRNA (adenine58-N1)-methyltransferase
   S-adenosyl-L-methionine + an adenine58 in tRNA → S-adenosyl-L-homocysteine + an N1-methyladenine58 in tRNA + H+  (cytosol)
   Genes: CBJ27631.1

8. cytidine4 in tRNAPro 2'-O-methyltransferase
   S-adenosyl-L-methionine + a cytidine4 in tRNAPro → S-adenosyl-L-homocysteine + a 2'-O-methylcytidine4 in tRNAPro + H+  (cytosol)
   Genes: CBJ31916.1

9. cytidine4 in tRNAGly(GCC) 2'-O-methyltransferase
   S-adenosyl-L-methionine + a cytidine4 in tRNAGly → S-adenosyl-L-homocysteine + a 2'-O-methylcytidine4 in tRNAGly(GCC) + H+  (cytosol)
   Genes: CBJ31916.1

10. adenosine4 in tRNAHis 2'-O-methyltransferase
   S-adenosyl-L-methionine + an adenosine4 in tRNAHis → S-adenosyl-L-homocysteine + a 2'-O-methyladenosine4 in tRNAHis + H+  (cytosol)
   Genes: CBJ31916.1

11. tRNA (guanine37-N1)-methyltransferase
   guanine37 in tRNAPhe + S-adenosyl-L-methionine → an N1-methylguanine37 in tRNAPhe + H+ + S-adenosyl-L-homocysteine  (cytosol)
   Genes: CBJ26543.1

Subsystem: tRNA methylation (yeast)